Pathway: Fatty acid metabolism - Onychostoma macrolepis (part 2 of 2)
KEGG pathway omc01212
Organism: Onychostoma macrolepis (Eukaryotes > Animals > Fishes > Cypriniformes)
Genes are placed on KEGG's reference pathway by orthology. The organism may not use every step.

## beta-Oxidation (module M00087, complete in this genome)
(24) 3-Oxohexanoyl-CoA <=> Butanoyl-CoA + Acetyl-CoA. Acetyl-CoA + Butanoyl-CoA <=> CoA + 3-Oxohexanoyl-CoA (R01177, EC 2.3.1.16, 2.3.1.9). Catalysed by acetyl-CoA C-acetyltransferase: acat2 (131527123), acat1 (131548441); acetyl-CoA acyltransferase 2: acaa2; acetyl-CoA acyltransferase: hadhb; acetyl-CoA acyltransferase 1: acaa1.
(25) Butanoyl-CoA <=> Crotonoyl-CoA. Butanoyl-CoA + FAD <=> FADH2 + Crotonoyl-CoA (R01175, EC 1.3.3.6, 1.3.8.1, 1.3.8.7). Catalysed by acyl-CoA oxidase: acox1, acox3; butyryl-CoA dehydrogenase: acads; acyl-CoA dehydrogenase: acadm; short-chain 2-methylacyl-CoA dehydrogenase: acadsb.
(26) Crotonoyl-CoA <=> (S)-3-Hydroxybutanoyl-CoA. (S)-3-Hydroxybutanoyl-CoA <=> Crotonoyl-CoA + H2O (R03026, EC 4.2.1.17). Catalysed by enoyl-CoA hydratase: echs1; enoyl-CoA hydratase / 3-hydroxyacyl-CoA dehydrogenase / 3,2-trans-enoyl-CoA isomerase: ehhadh; enoyl-CoA hydratase / long-chain 3-hydroxyacyl-CoA dehydrogenase: hadhab, hadhaa.
(27) (S)-3-Hydroxybutanoyl-CoA <=> Acetoacetyl-CoA. (S)-3-Hydroxybutanoyl-CoA + NAD+ <=> Acetoacetyl-CoA + NADH + H+ (R01975, EC 1.1.1.35). Catalysed by 3-hydroxyacyl-CoA dehydrogenase: hadh; enoyl-CoA hydratase / 3-hydroxyacyl-CoA dehydrogenase / 3,2-trans-enoyl-CoA isomerase: ehhadh.
(28) Acetoacetyl-CoA <=> Acetyl-CoA. 2 Acetyl-CoA <=> CoA + Acetoacetyl-CoA (R00238, EC 2.3.1.16, 2.3.1.9). Catalysed by acetyl-CoA C-acetyltransferase: acat2, acat1; acetyl-CoA acyltransferase 2: acaa2; acetyl-CoA acyltransferase: hadhb; acetyl-CoA acyltransferase 1: acaa1.

## Fatty acid elongation in mitochondria (module M00085, complete in this genome)
(1) Acyl-CoA + Acetyl-CoA => 3-Oxoacyl-CoA. Acyl-CoA + Acetyl-CoA <=> CoA + 3-Oxoacyl-CoA (R00391, EC 2.3.1.16). Catalysed by acetyl-CoA acyltransferase 2: acaa2; acetyl-CoA acyltransferase: hadhb.
(2) 3-Oxoacyl-CoA => (3S)-3-Hydroxyacyl-CoA. (3S)-3-Hydroxyacyl-CoA + NAD+ <=> 3-Oxoacyl-CoA + NADH + H+ (R01778, EC 1.1.1.211, 1.1.1.35). Catalysed by 3-hydroxyacyl-CoA dehydrogenase: hadh; enoyl-CoA hydratase / long-chain 3-hydroxyacyl-CoA dehydrogenase: hadhab, hadhaa.
(3) (3S)-3-Hydroxyacyl-CoA => trans-2,3-Dehydroacyl-CoA. (3S)-3-Hydroxyacyl-CoA <=> trans-2,3-Dehydroacyl-CoA + H2O (R02685, EC 4.2.1.17). Catalysed by enoyl-CoA hydratase: echs1; enoyl-CoA hydratase / long-chain 3-hydroxyacyl-CoA dehydrogenase: hadhab, hadhaa.
(4) trans-2,3-Dehydroacyl-CoA => Acyl-CoA. Acyl-CoA + NADP+ <=> trans-2,3-Dehydroacyl-CoA + NADPH + H+ (R07162, EC 1.3.1.38). Catalysed by mitochondrial enoyl-[acyl-carrier protein] reductase / trans-2-enoyl-CoA reductase: mecr.
(5) From the substrate of step 1: Butanoyl-CoA + Acetyl-CoA <=> 3-Oxohexanoyl-CoA. Reaction R01177 (acat2, acat1, acaa2, hadhb, acaa1), as in step 24 of module M00087.
(6) 3-Oxohexanoyl-CoA <=> (S)-Hydroxyhexanoyl-CoA. Reaction R04748 (hadh, ehhadh, hadhab, hadhaa), as in step 23 of module M00087.
(7) (S)-Hydroxyhexanoyl-CoA <=> trans-Hex-2-enoyl-CoA. Reaction R04749 (echs1, ehhadh, hadhab, hadhaa), as in step 22 of module M00087.
(8) trans-Hex-2-enoyl-CoA => Hexanoyl-CoA. trans-Hex-2-enoyl-CoA + NADPH + H+ <=> Hexanoyl-CoA + NADP+ (R06985, EC 1.3.1.38). Catalysed by mitochondrial enoyl-[acyl-carrier protein] reductase / trans-2-enoyl-CoA reductase: mecr.
(9) Hexanoyl-CoA + Acetyl-CoA <=> 3-Oxooctanoyl-CoA. Reaction R04747 (acaa2, hadhb, acaa1), as in step 20 of module M00087.
(10) 3-Oxooctanoyl-CoA <=> (S)-3-Hydroxyoctanoyl-CoA. Reaction R04745 (hadh, ehhadh, hadhab, hadhaa), as in step 19 of module M00087.
(11) (S)-3-Hydroxyoctanoyl-CoA <=> trans-Oct-2-enoyl-CoA. Reaction R04746 (echs1, ehhadh, hadhab, hadhaa), as in step 18 of module M00087.
(12) trans-Oct-2-enoyl-CoA => Octanoyl-CoA. Octanoyl-CoA + NADP+ <=> trans-Oct-2-enoyl-CoA + NADPH + H+ (R03776, EC 1.3.1.38). Catalysed by mitochondrial enoyl-[acyl-carrier protein] reductase / trans-2-enoyl-CoA reductase: mecr.
(13) Octanoyl-CoA + Acetyl-CoA <=> 3-Oxodecanoyl-CoA. Reaction R03778 (acaa2, hadhb, acaa1), as in step 16 of module M00087.
(14) 3-Oxodecanoyl-CoA <=> (S)-Hydroxydecanoyl-CoA. Reaction R04743 (hadh, ehhadh, hadhab, hadhaa), as in step 15 of module M00087.
(15) (S)-Hydroxydecanoyl-CoA <=> trans-Dec-2-enoyl-CoA. Reaction R04744 (echs1, ehhadh, hadhab, hadhaa), as in step 14 of module M00087.
(16) trans-Dec-2-enoyl-CoA => Decanoyl-CoA. Decanoyl-CoA + NADP+ <=> trans-Dec-2-enoyl-CoA + NADPH + H+ (R04753, EC 1.3.1.38). Catalysed by mitochondrial enoyl-[acyl-carrier protein] reductase / trans-2-enoyl-CoA reductase: mecr.
(17) Decanoyl-CoA + Acetyl-CoA <=> 3-Oxododecanoyl-CoA. Reaction R04742 (acaa2, hadhb, acaa1), as in step 12 of module M00087.
(18) 3-Oxododecanoyl-CoA <=> (S)-3-Hydroxydodecanoyl-CoA. Reaction R04741 (hadh, ehhadh, hadhab, hadhaa), as in step 11 of module M00087.
(19) (S)-3-Hydroxydodecanoyl-CoA <=> 2-trans-Dodecenoyl-CoA. Reaction R04170 (echs1, ehhadh, hadhab, hadhaa), as in step 10 of module M00087.
(20) 2-trans-Dodecenoyl-CoA => Lauroyl-CoA. Lauroyl-CoA + NADP+ <=> 2-trans-Dodecenoyl-CoA + NADPH + H+ (R03856, EC 1.3.1.38). Catalysed by mitochondrial enoyl-[acyl-carrier protein] reductase / trans-2-enoyl-CoA reductase: mecr.
(21) Lauroyl-CoA + Acetyl-CoA <=> 3-Oxotetradecanoyl-CoA. Reaction R03858 (acaa2, hadhb, acaa1), as in step 8 of module M00087.
(22) 3-Oxotetradecanoyl-CoA <=> (S)-3-Hydroxytetradecanoyl-CoA. Reaction R04739 (hadh, ehhadh, hadhab, hadhaa), as in step 7 of module M00087.
(23) (S)-3-Hydroxytetradecanoyl-CoA <=> trans-Tetradec-2-enoyl-CoA. Reaction R04740 (echs1, ehhadh, hadhab, hadhaa), as in step 6 of module M00087.
(24) trans-Tetradec-2-enoyl-CoA => Tetradecanoyl-CoA. Tetradecanoyl-CoA + NADP+ <=> trans-Tetradec-2-enoyl-CoA + NADPH + H+ (R03989, EC 1.3.1.38). Catalysed by mitochondrial enoyl-[acyl-carrier protein] reductase / trans-2-enoyl-CoA reductase: mecr.
(25) Tetradecanoyl-CoA + Acetyl-CoA <=> 3-Oxopalmitoyl-CoA. Reaction R03991 (acaa2, hadhb, acaa1), as in step 4 of module M00087.
(26) 3-Oxopalmitoyl-CoA <=> (S)-3-Hydroxyhexadecanoyl-CoA. Reaction R04737 (hadh, ehhadh, hadhab, hadhaa), as in step 3 of module M00087.
(27) (S)-3-Hydroxyhexadecanoyl-CoA <=> trans-Hexadec-2-enoyl-CoA. Reaction R04738 (echs1, ehhadh, hadhab, hadhaa), as in step 2 of module M00087.
(28) trans-Hexadec-2-enoyl-CoA => Palmitoyl-CoA. Palmitoyl-CoA + NADP+ <=> trans-Hexadec-2-enoyl-CoA + NADPH + H+ (R01278, EC 1.3.1.38). Catalysed by mitochondrial enoyl-[acyl-carrier protein] reductase / trans-2-enoyl-CoA reductase: mecr.

## beta-Oxidation, peroxisome, VLCFA (module M00861, complete in this genome)
(1) (6Z,9Z,12Z,15Z,18Z,21Z)-Tetracosahexaenoyl-CoA => (2E,6Z,9Z,12Z,15Z,18Z,21Z)-Tetracosaheptaenoyl-CoA. (6Z,9Z,12Z,15Z,18Z,21Z)-Tetracosahexaenoyl-CoA + Oxygen <=> (2E,6Z,9Z,12Z,15Z,18Z,21Z)-Tetracosaheptaenoyl-CoA + Hydrogen peroxide (R07934, EC 1.3.3.6). Catalysed by acyl-CoA oxidase: acox1, acox3.
(2) (2E,6Z,9Z,12Z,15Z,18Z,21Z)-Tetracosaheptaenoyl-CoA => (3R,6Z,9Z,12Z,15Z,18Z,21Z)-3-Hydroxytetracosahexaenoyl-CoA. (3R,6Z,9Z,12Z,15Z,18Z,21Z)-3-Hydroxytetracosahexaenoyl-CoA <=> (2E,6Z,9Z,12Z,15Z,18Z,21Z)-Tetracosaheptaenoyl-CoA + H2O (R07935, EC 4.2.1.119). Catalysed by (3R)-3-hydroxyacyl-CoA dehydrogenase / 3a,7a,12a-trihydroxy-5b-cholest-24-enoyl-CoA hydratase / enoyl-CoA hydratase 2: hsd17b4 (131545625).
(3) (3R,6Z,9Z,12Z,15Z,18Z,21Z)-3-Hydroxytetracosahexaenoyl-CoA => (6Z,9Z,12Z,15Z,18Z,21Z)-3-Oxotetracosahexaenoyl-CoA. (3R,6Z,9Z,12Z,15Z,18Z,21Z)-3-Hydroxytetracosahexaenoyl-CoA + NAD+ <=> (6Z,9Z,12Z,15Z,18Z,21Z)-3-Oxotetracosahexaenoyl-CoA + NADH + H+ (R07936, EC 1.1.1.-). Catalysed by (3R)-3-hydroxyacyl-CoA dehydrogenase / 3a,7a,12a-trihydroxy-5b-cholest-24-enoyl-CoA hydratase / enoyl-CoA hydratase 2: hsd17b4.
(4) (6Z,9Z,12Z,15Z,18Z,21Z)-3-Oxotetracosahexaenoyl-CoA => (4Z,7Z,10Z,13Z,16Z,19Z)-Docosahexaenoyl-CoA. (4Z,7Z,10Z,13Z,16Z,19Z)-Docosahexaenoyl-CoA + Acetyl-CoA <=> CoA + (6Z,9Z,12Z,15Z,18Z,21Z)-3-Oxotetracosahexaenoyl-CoA (R07937, EC 2.3.1.16, 2.3.1.176). Catalysed by acetyl-CoA acyltransferase 1: acaa1; sterol carrier protein 2: scp2a (131532620).
(5) New starting compound: (6Z,9Z,12Z,15Z,18Z)-Tetracosapentaenoyl-CoA => (2E,6Z,9Z,12Z,15Z,18Z)-Tetracosahexaenoyl-CoA. (6Z,9Z,12Z,15Z,18Z)-Tetracosapentaenoyl-CoA + Oxygen <=> (2E,6Z,9Z,12Z,15Z,18Z)-Tetracosahexaenoyl-CoA + Hydrogen peroxide (R07950, EC 1.3.3.6). Catalysed by acyl-CoA oxidase: acox1, acox3.
(6) (2E,6Z,9Z,12Z,15Z,18Z)-Tetracosahexaenoyl-CoA => (3R,6Z,9Z,12Z,15Z,18Z)-3-Hydroxytetracosapentaenoyl-CoA. (3R,6Z,9Z,12Z,15Z,18Z)-3-Hydroxytetracosapentaenoyl-CoA <=> (2E,6Z,9Z,12Z,15Z,18Z)-Tetracosahexaenoyl-CoA + H2O (R07951, EC 4.2.1.119). Catalysed by (3R)-3-hydroxyacyl-CoA dehydrogenase / 3a,7a,12a-trihydroxy-5b-cholest-24-enoyl-CoA hydratase / enoyl-CoA hydratase 2: hsd17b4.
(7) (3R,6Z,9Z,12Z,15Z,18Z)-3-Hydroxytetracosapentaenoyl-CoA => (6Z,9Z,12Z,15Z,18Z)-3-Oxotetracosapentaenoyl-CoA. (3R,6Z,9Z,12Z,15Z,18Z)-3-Hydroxytetracosapentaenoyl-CoA + NAD+ <=> (6Z,9Z,12Z,15Z,18Z)-3-Oxotetracosapentaenoyl-CoA + NADH + H+ (R07952, EC 1.1.1.-). Catalysed by (3R)-3-hydroxyacyl-CoA dehydrogenase / 3a,7a,12a-trihydroxy-5b-cholest-24-enoyl-CoA hydratase / enoyl-CoA hydratase 2: hsd17b4.
(8) (6Z,9Z,12Z,15Z,18Z)-3-Oxotetracosapentaenoyl-CoA => (4Z,7Z,10Z,13Z,16Z)-Docosapentaenoyl-CoA. (4Z,7Z,10Z,13Z,16Z)-Docosapentaenoyl-CoA + Acetyl-CoA <=> CoA + (6Z,9Z,12Z,15Z,18Z)-3-Oxotetracosapentaenoyl-CoA (R07953, EC 2.3.1.16, 2.3.1.176). Catalysed by acetyl-CoA acyltransferase 1: acaa1; sterol carrier protein 2: scp2a.

## Fatty acid biosynthesis, initiation (module M00082, complete in this genome)
(1) Acetyl-CoA => Malonyl-CoA. ATP + Acetyl-CoA + HCO3- <=> ADP + Orthophosphate + Malonyl-CoA (R00742, EC 6.4.1.2). Catalysed by acetyl-CoA carboxylase / biotin carboxylase 1: acaca (131541380).
(2) Malonyl-CoA => Malonyl-[acyl-carrier protein]. Malonyl-CoA + Acyl-carrier protein <=> CoA + Malonyl-[acyl-carrier protein] (R01626, EC 2.3.1.39, 2.3.1.85). Catalysed by [acyl-carrier-protein] S-malonyltransferase: mcat (131539664); fatty acid synthase, animal type: fasn.
(3) From the substrate of step 1: Acetyl-CoA => Acetyl-[acyl-carrier protein]. Acetyl-CoA + Acyl-carrier protein <=> CoA + Acetyl-[acyl-carrier protein] (R01624, EC 2.3.1.85). Catalysed by fatty acid synthase, animal type: fasn.
(4) Acetyl-[acyl-carrier protein] + Malonyl-[acyl-carrier protein] => Acetoacetyl-[acp]. Reaction R04355 (fasn, oxsm), as in step 1 of module M00083.

## Further reactions
* Hexadecanoic acid => Palmitoyl-CoA. ATP + Hexadecanoic acid + CoA <=> AMP + Palmitoyl-CoA + Diphosphate (R01280, EC 6.2.1.3). Catalysed by long-chain-fatty-acid---CoA ligase: acsl3b (131521399), acsl6 (131528956), acsl1a (131537981), acsl4b (131541125), acsl2 (131545822), acsl5 (131550603), acsl1b (131553127), acsl4a (131553325), acsl3a (131554408); long-chain-fatty-acid---CoA ligase: acsbg1 (131534221), 131540713, acsbg2 (131545818).
* Hexadecanoyl-[acp] => Hexadecanoic acid. Hexadecanoyl-[acp] + H2O <=> Acyl-carrier protein + Hexadecanoic acid (R01706, EC 2.3.1.85). Catalysed by fatty acid synthase, animal type: fasn.
* Hexadecanoyl-[acp] => 3-Oxostearoyl-[acp]. Hexadecanoyl-[acp] + Malonyl-[acyl-carrier protein] <=> 3-Oxostearoyl-[acp] + Acyl-carrier protein + CO2 (R07762, EC 2.3.1.179, 2.3.1.199). Catalysed by 3-oxoacyl-[acyl-carrier-protein] synthase II: oxsm; elongation of very long chain fatty acids protein 6: elovl6l (131551685), elovl6 (131553565).
* Palmitoyl-CoA => Hexadecanoic acid. Palmitoyl-CoA + H2O <=> CoA + Hexadecanoic acid (R01274, EC 3.1.2.22). Catalysed by palmitoyl-protein thioesterase: ppt2a.2 (131520519), ppt1 (131526189), ppt2b (131526281).
* Palmitoyl-CoA => 3-Oxostearoyl-CoA. Malonyl-CoA + Palmitoyl-CoA <=> 3-Oxostearoyl-CoA + CoA + CO2 (R07758, EC 2.3.1.199). Catalysed by elongation of very long chain fatty acids protein 6: elovl6l, elovl6.
* 3-Oxostearoyl-CoA => 3-Hydroxyoctadecanoyl-CoA. 3-Oxostearoyl-CoA + NADPH + H+ <=> 3-Hydroxyoctadecanoyl-CoA + NADP+ (R07759, EC 1.1.1.330). Catalysed by 17beta-estradiol 17-dehydrogenase / very-long-chain 3-oxoacyl-CoA reductase: hsd17b12a (131534867), hsd20b2 (131540262), hsd17b12b (131544550).
* 3-Hydroxyoctadecanoyl-CoA => (2E)-Octadecenoyl-CoA. 3-Hydroxyoctadecanoyl-CoA <=> (2E)-Octadecenoyl-CoA + H2O (R07760, EC 4.2.1.134). Catalysed by very-long-chain (3R)-3-hydroxyacyl-CoA dehydratase: hacd3 (131524672), hacd4 (131543352), hacd1 (131543398), hacd2 (131546898).
* (2E)-Octadecenoyl-CoA => Stearoyl-CoA. (2E)-Octadecenoyl-CoA + NADPH + H+ <=> Stearoyl-CoA + NADP+ (R07761, EC 1.3.1.93). Catalysed by very-long-chain enoyl-CoA reductase: tecrb (131525560), tecrl2b (131525839), tecrl2a (131532888), tecra (131537403).
* Links Stearoyl-CoA and Oleoyl-CoA. Stearoyl-CoA + 2 Ferrocytochrome b5 + Oxygen + 2 H+ <=> Oleoyl-CoA + 2 Ferricytochrome b5 + 2 H2O (R02222, EC 1.14.19.1). Catalysed by stearoyl-CoA desaturase (Delta-9 desaturase): scd (131551329), scdb (131552742).
* Linoleoyl-CoA => gamma-Linolenoyl-CoA. Linoleoyl-CoA + 2 Ferrocytochrome b5 + Oxygen + 2 H+ <=> gamma-Linolenoyl-CoA + 2 Ferricytochrome b5 + 2 H2O (R03814, EC 1.14.19.3). Catalysed by acyl-CoA 6-desaturase (Delta-6 desaturase): fads2 (131534870).
* (9Z,12Z,15Z)-Octadecatrienoyl-CoA => (6Z,9Z,12Z,15Z)-Octadecatetraenoyl-CoA. (9Z,12Z,15Z)-Octadecatrienoyl-CoA + 2 Ferrocytochrome b5 + Oxygen + 2 H+ <=> (6Z,9Z,12Z,15Z)-Octadecatetraenoyl-CoA + 2 Ferricytochrome b5 + 2 H2O (R07933, EC 1.14.19.3). Catalysed by acyl-CoA 6-desaturase (Delta-6 desaturase): fads2.
* Oleoyl-CoA => (6Z,9Z)-Octadecadienoyl-CoA. Oleoyl-CoA + 2 Ferrocytochrome b5 + Oxygen + 2 H+ <=> (6Z,9Z)-Octadecadienoyl-CoA + 2 Ferricytochrome b5 + 2 H2O (R12167, EC 1.14.19.3). Catalysed by acyl-CoA 6-desaturase (Delta-6 desaturase): fads2.
* L-Palmitoylcarnitine => Palmitoyl-CoA. Palmitoyl-CoA + L-Carnitine <=> CoA + L-Palmitoylcarnitine (R01923, EC 2.3.1.21). Catalysed by carnitine O-palmitoyltransferase 1, liver isoform: cpt1b (131524268), 131532983, cpt1ab (131534249), cpt1a2b (131536868), cpt1aa (131543568); carnitine O-palmitoyltransferase 2: cpt2 (131545706).
* (9Z,12Z,15Z,18Z,21Z)-Tetracosapentaenoyl-CoA => (6Z,9Z,12Z,15Z,18Z,21Z)-Tetracosahexaenoyl-CoA. (9Z,12Z,15Z,18Z,21Z)-Tetracosapentaenoyl-CoA + 2 Ferrocytochrome b5 + Oxygen + 2 H+ <=> (6Z,9Z,12Z,15Z,18Z,21Z)-Tetracosahexaenoyl-CoA + 2 Ferricytochrome b5 + 2 H2O (R11110, EC 1.14.19.3). Catalysed by acyl-CoA 6-desaturase (Delta-6 desaturase): fads2.
* (9Z,12Z,15Z,18Z)-Tetracosatetraenoyl-CoA => (6Z,9Z,12Z,15Z,18Z)-Tetracosapentaenoyl-CoA. (9Z,12Z,15Z,18Z)-Tetracosatetraenoyl-CoA + 2 Ferrocytochrome b5 + Oxygen + 2 H+ <=> (6Z,9Z,12Z,15Z,18Z)-Tetracosapentaenoyl-CoA + 2 Ferricytochrome b5 + 2 H2O (R11111, EC 1.14.19.3). Catalysed by acyl-CoA 6-desaturase (Delta-6 desaturase): fads2.
* Icosenoyl-CoA => (8Z,11Z)-Icosadienoyl-CoA. Icosenoyl-CoA + 2 Ferrocytochrome b5 + Oxygen + 2 H+ <=> (8Z,11Z)-Icosadienoyl-CoA + 2 Ferricytochrome b5 + 2 H2O (R12168, EC 1.14.19.3). Catalysed by acyl-CoA 6-desaturase (Delta-6 desaturase): fads2.
* (11Z,14Z,17Z)-Icosatrienoyl-CoA => (8Z,11Z,14Z,17Z)-Icosatetraenoyl-CoA. (11Z,14Z,17Z)-Icosatrienoyl-CoA + 2 Ferrocytochrome b5 + Oxygen + 2 H+ <=> (8Z,11Z,14Z,17Z)-Icosatetraenoyl-CoA + 2 Ferricytochrome b5 + 2 H2O (R12170, EC 1.14.19.3). Catalysed by acyl-CoA 6-desaturase (Delta-6 desaturase): fads2.
* (11Z,14Z)-Icosadienoyl-CoA => 8,11,14-Eicosatrienoyl-CoA. (11Z,14Z)-Icosadienoyl-CoA + 2 Ferrocytochrome b5 + Oxygen + 2 H+ <=> 8,11,14-Eicosatrienoyl-CoA + 2 Ferricytochrome b5 + 2 H2O (R12171, EC 1.14.19.3). Catalysed by acyl-CoA 6-desaturase (Delta-6 desaturase): fads2.
* Malonate => Malonyl-CoA. ATP + Malonate + CoA <=> AMP + Diphosphate + Malonyl-CoA (R12300, EC 6.2.1.76, 6.2.1.-). Catalysed by malonyl-CoA/methylmalonyl-CoA synthetase: acsf3 (131544946).

## Other genes on the map
* elovl2 (131533704): elongation of very long chain fatty acids protein 2 [K10205; EC 2.3.1.199]
* elovl5 (131552800): elongation of very long chain fatty acids protein 5 [K10244; EC 2.3.1.199]
* elovl1a (131529289): elongation of very long chain fatty acids protein 1a [K10247; EC 2.3.1.199]
* elovl1b (131549290): elongation of very long chain fatty acids protein 1b [K10247; EC 2.3.1.199]
* elovl4a (131522207): elongation of very long chain fatty acids protein 4a [K10249; EC 2.3.1.199]
* elovl4b (131531954): elongation of very long chain fatty acids protein 4b [K10249; EC 2.3.1.199]
* elovl8b (131545524): ELOVL fatty acid elongase 8b [K10249; EC 2.3.1.199]
* elovl8a (131552936): ELOVL fatty acid elongase 8a isoform X1 [K10249; EC 2.3.1.199]
* elovl7a (131545681): elongation of very long chain fatty acids protein 7a [K10250; EC 2.3.1.199]
* elovl7b (131548187): elongation of very long chain fatty acids protein 7 [K10250; EC 2.3.1.199]
* hsd17b8 (131526069): estradiol 17-beta-dehydrogenase 8 [K13370; EC 1.1.1.62, 1.1.1.239]

## Modules complete in this genome
* beta-Oxidation, acyl-CoA synthesis (M00086)
* Fatty acid elongation in endoplasmic reticulum (M00415)
* Fatty acid biosynthesis, initiation (M00082)
* Fatty acid biosynthesis, elongation (M00083)
* Fatty acid elongation in mitochondria (M00085)
* beta-Oxidation (M00087)
* beta-Oxidation, peroxisome, VLCFA (M00861)
* Fatty acid biosynthesis in mitochondria, animals (M00873)
